One subsystem of AGORA2 Streptococcus agalactiae FSL S3 128, a genome-scale metabolic model of Streptococcus agalactiae FSL S3 128, version 2.01: 6 reactions and 6 genes.

1. glutamate racemase, EC 5.1.1.3
   D-Glutamate <=> L-glutamate  (cytosol)
   Genes: 1154791.3.853.peg

2. L-Alanine Transaminase, EC 2.6.1.2
   2-Oxoglutarate + L-alanine <=> L-glutamate + Pyruvate  (cytosol)
   Genes: 1154791.3.1450.peg

3. ATP:L-glutamate 1-phosphotransferase
   ATP + L-glutamate + H+ <=> ADP + L-Glutamyl 1-phosphate  (cytosol)
   Genes: SAG0033_RS0107205 or QOR44_RS08600

4. Glutamine Synthetase, EC 6.3.1.2
   ATP + L-glutamate + Ammonium => ADP + L-glutamine + H+ + phosphate  (cytosol)
   Genes: 1154791.3.1402_18.peg

5. glutamate dehydrogenase (NADP), EC 1.4.1.4
   L-glutamate + H2O + NADP+ <=> 2-Oxoglutarate + H+ + NADPH + Ammonium  (cytosol)
   Genes: 1154791.3.949_8.peg

6. 1-pyrroline-5-carboxylate dehydrogenase, EC 1.5.1.12
   1-Pyrroline-5-carboxylate + 2 H2O + NAD+ => L-glutamate + H+ + NADH  (cytosol)

Genes: 1154791.3.1450.peg, SAG0033_RS0107205, QOR44_RS08600, 1154791.3.1402_18.peg, 1154791.3.949_8.peg, 1154791.3.853.peg

Subsystem: Glutamate metabolism